One subsystem of SRR9275250.asm1 (Gibbons-Lab/2021_microbiome_course_data), a genome-scale metabolic model of an organism or community that the file does not name: 47 reactions and 24 genes.
The model file names no subsystems; reactions are grouped by the subsystem or pathway that their identifiers have in BiGG, VMH, KEGG or MetaCyc, so a group may be only a fragment of its pathway.

1. D-alanine-D-alanine ligase (reversible), EC 6.3.2.4
   2 D-Alanine + ATP ⇌ ADP + D-Alanyl-D-alanine + H+ + Phosphate  (cytosol)
   Genes: k141_18_28

2. UDP-N-acetylmuramoyl-L-alanyl-D-glutamyl-meso-2,6-diaminopimeloyl-D-alanyl-D-alanine synthetase, EC 6.3.2.10
   D-Alanyl-D-alanine + ATP + UDP-N-acetylmuramoyl-L-alanyl-D-gamma-glutamyl-meso-2,6-diaminopimelate → ADP + H+ + Phosphate + UDP-N-acetylmuramoyl-L-alanyl-D-glutamyl-meso-2,6-diaminopimeloyl-D-alanyl-D-alanine  (cytosol)
   Genes: k141_30_40

3. Phospho-N-acetylmuramoyl-pentapeptide-transferase (meso-2,6-diaminopimelate), EC 2.7.8.13
   Undecaprenyl phosphate + UDP-N-acetylmuramoyl-L-alanyl-D-glutamyl-meso-2,6-diaminopimeloyl-D-alanyl-D-alanine → Undecaprenyl-diphospho-N-acetylmuramoyl-L-alanyl-D-glutamyl-meso-2,6-diaminopimeloyl-D-alanyl-D-alanine + UMP  (cytosol)
   Genes: k141_30_41

4. UDP-N-acetylglucosamine-N-acetylmuramyl-(pentapeptide)pyrophosphoryl-undecaprenol N-acetylglucosamine transferase, EC 2.4.1.227
   UDP-N-acetyl-D-glucosamine + Undecaprenyl-diphospho-N-acetylmuramoyl-L-alanyl-D-glutamyl-meso-2,6-diaminopimeloyl-D-alanyl-D-alanine → H+ + Undecaprenyl-diphospho-N-acetylmuramoyl-(N-acetylglucosamine)-L-ala-D-glu-meso-2,6-diaminopimeloyl-D-ala-D-ala + UDP  (cytosol)
   Genes: k141_30_44

5. Fatty-acid-CoA thioesterase (octanoate)
   H2O + Octanoyl-CoA (n-C8:0CoA) → CoA + H+ + Octanoate (n-C8:0)  (cytosol)
   Genes: k141_28_80

6. Acyl-[acyl-carrier-protein] synthetase  (n-C8:0), EC 6.2.1.
   Acyl carrier protein + ATP + Octanoate (n-C8:0) → AMP + Octanoyl-ACP (n-C8:0ACP) + Diphosphate  (cytosol)
   Genes: k141_26_69

7. Fatty-acyl-ACP hydrolase, EC 3.1.2.21
   H2O + Octanoyl-ACP (n-C8:0ACP) → Acyl carrier protein + H+ + Octanoate (n-C8:0)  (cytosol)

8. Acyl-[acyl-carrier-protein] synthetase  (n-C14:1), EC 6.2.1.20
   Acyl carrier protein + ATP + Tetradecenoate (n-C14:1) → AMP + Diphosphate + Cis-tetradec-7-enoyl-[acyl-carrier protein] (n-C14:1)  (cytosol)
   Genes: k141_26_69

9. Fatty-acyl-ACP hydrolase, EC 3.1.2.14
   H2O + Cis-tetradec-7-enoyl-[acyl-carrier protein] (n-C14:1) → Acyl carrier protein + H+ + Tetradecenoate (n-C14:1)  (cytosol)
   Genes: k141_28_275

10. Acyl-[acyl-carrier-protein] synthetase  (n-C16:1)
   Acyl carrier protein + ATP + Hexadecenoate (n-C16:1) → AMP + Cis-hexadec-9-enoyl-[acyl-carrier protein] (n-C16:1) + Diphosphate  (cytosol)
   Genes: k141_26_69

11. Fatty-acyl-ACP hydrolase, EC 3.1.2.14
   H2O + Cis-hexadec-9-enoyl-[acyl-carrier protein] (n-C16:1) → Acyl carrier protein + H+ + Hexadecenoate (n-C16:1)  (cytosol)
   Genes: k141_28_275

12. Acyl-[acyl-carrier-protein] synthetase  (n-C12:0), EC 6.2.1.
   Acyl carrier protein + ATP + Dodecanoate (n-C12:0) → AMP + Dodecanoyl-ACP (n-C12:0ACP) + Diphosphate  (cytosol)
   Genes: k141_26_69

13. Fatty-acyl-ACP hydrolase, EC 3.1.2.21
   Dodecanoyl-ACP (n-C12:0ACP) + H2O → Acyl carrier protein + Dodecanoate (n-C12:0) + H+  (cytosol)
   Genes: k141_28_275

14. Fatty-acid-CoA ligase (decanoate transport via vectoral Co-A coupling)
   ATP [cytosol] + CoA [cytosol] + Decanoate (n-C10:0) [periplasm] + H+ [periplasm] → AMP [cytosol] + Decanoyl-CoA (n-C10:0CoA) [cytosol] + H+ [cytosol] + Diphosphate [cytosol]
   Genes: k141_19_63 or k141_26_2

15. Fatty-acid-CoA thioesterase (decanoate), EC 3.1.2.2
   Decanoyl-CoA (n-C10:0CoA) + H2O → CoA + Decanoate (n-C10:0) + H+  (cytosol)
   Genes: k141_28_80

16. Fatty-acid-CoA ligase (dodecanoate transport via vectoral Co-A coupling)
   ATP [cytosol] + CoA [cytosol] + Dodecanoate (n-C12:0) [periplasm] + H+ [periplasm] → AMP [cytosol] + Dodecanoyl-CoA (n-C12:0CoA) [cytosol] + H+ [cytosol] + Diphosphate [cytosol]
   Genes: k141_19_63 or k141_26_2

17. Fatty-acid-CoA thioesterase (dodecanoate), EC 3.1.2.2
   Dodecanoyl-CoA (n-C12:0CoA) + H2O → CoA + Dodecanoate (n-C12:0) + H+  (cytosol)
   Genes: k141_28_80

18. Fatty-acid-CoA ligase (tetradecanoate transport via vectoral Co-A coupling)
   ATP [cytosol] + CoA [cytosol] + H+ [periplasm] + Tetradecanoate (n-C14:0) [periplasm] → AMP [cytosol] + H+ [cytosol] + Diphosphate [cytosol] + Tetradecanoyl-CoA (n-C14:0CoA) [cytosol]
   Genes: k141_19_63 or k141_26_2

19. Fatty-acid-CoA thioesterase (tetradecanoate), EC 3.1.2.2
   H2O + Tetradecanoyl-CoA (n-C14:0CoA) → CoA + H+ + Tetradecanoate (n-C14:0)  (cytosol)
   Genes: k141_28_80

20. Fatty-acid-CoA ligase (tetradecenoate transport via vectoral Co-A coupling)
   ATP [cytosol] + CoA [cytosol] + H+ [periplasm] + Tetradecenoate (n-C14:1) [periplasm] → AMP [cytosol] + H+ [cytosol] + Diphosphate [cytosol] + Tetradecenoyl-CoA (n-C14:1CoA) [cytosol]
   Genes: k141_19_63 or k141_26_2

21. Fatty-acid-CoA thioesterase (tetradecenoate)
   H2O + Tetradecenoyl-CoA (n-C14:1CoA) → CoA + H+ + Tetradecenoate (n-C14:1)  (cytosol)
   Genes: k141_28_80

22. Fatty-acid-CoA ligase (hexadecanoate transport via vectoral Co-A coupling)
   ATP [cytosol] + CoA [cytosol] + H+ [periplasm] + Hexadecanoate (n-C16:0) [periplasm] → AMP [cytosol] + H+ [cytosol] + Palmitoyl-CoA (n-C16:0CoA) [cytosol] + Diphosphate [cytosol]
   Genes: k141_19_63 or k141_26_2

23. Fatty-acid-CoA thioesterase (hexadecanoate), EC 3.1.2.2, 3.1.2.22
   H2O + Palmitoyl-CoA (n-C16:0CoA) → CoA + H+ + Hexadecanoate (n-C16:0)  (cytosol)
   Genes: k141_28_80

24. Fatty-acid-CoA ligase (hexadecenoate transport via vectoral Co-A coupling)
   ATP [cytosol] + CoA [cytosol] + H+ [periplasm] + Hexadecenoate (n-C16:1) [periplasm] → AMP [cytosol] + H+ [cytosol] + Hexadecenoyl-CoA (n-C16:1CoA) [cytosol] + Diphosphate [cytosol]
   Genes: k141_19_63 or k141_26_2

25. Fatty-acid-CoA thioesterase (hexadecenoate)
   H2O + Hexadecenoyl-CoA (n-C16:1CoA) → CoA + H+ + Hexadecenoate (n-C16:1)  (cytosol)
   Genes: k141_28_80

26. Fatty-acid-CoA ligase (octadecanoate transport via vectoral Co-A coupling)
   ATP [cytosol] + CoA [cytosol] + H+ [periplasm] + Octadecanoate (n-C18:0) [periplasm] → AMP [cytosol] + H+ [cytosol] + Diphosphate [cytosol] + Stearoyl-CoA (n-C18:0CoA) [cytosol]
   Genes: k141_19_63 or k141_26_2

27. Fatty-acid-CoA thioesterase (octadecanoate), EC 3.1.2.2
   H2O + Stearoyl-CoA (n-C18:0CoA) → CoA + H+ + Octadecanoate (n-C18:0)  (cytosol)
   Genes: k141_28_80

28. Fatty-acid-CoA ligase (octadecenoate transport via vectoral Co-A coupling)
   ATP [cytosol] + CoA [cytosol] + H+ [periplasm] + Octadecenoate (n-C18:1) [periplasm] → AMP [cytosol] + H+ [cytosol] + Octadecenoyl-CoA (n-C18:1CoA) [cytosol] + Diphosphate [cytosol]
   Genes: k141_19_63 or k141_26_2

29. Fatty-acid-CoA thioesterase (octadecenoate)
   H2O + Octadecenoyl-CoA (n-C18:1CoA) → CoA + H+ + Octadecenoate (n-C18:1)  (cytosol)
   Genes: k141_28_80

30. Fatty-acid-CoA ligase (hexanoate transport via vectoral Co-A coupling)
   ATP [cytosol] + CoA [cytosol] + H+ [periplasm] + Hexanoate (n-C6:0) [periplasm] → AMP [cytosol] + H+ [cytosol] + Hexanoyl-CoA (n-C6:0CoA) [cytosol] + Diphosphate [cytosol]
   Genes: k141_19_63 or k141_26_2

31. Fatty-acid-CoA thioesterase (hexanoate)
   H2O + Hexanoyl-CoA (n-C6:0CoA) → CoA + H+ + Hexanoate (n-C6:0)  (cytosol)
   Genes: k141_28_80

32. Glucosamine-1-phosphate N-acetyltransferase, EC 2.3.1.157, 2.3.1.4
   Acetyl-CoA + D-Glucosamine 1-phosphate → N-Acetyl-D-glucosamine 1-phosphate + CoA + H+  (cytosol)
   Genes: k141_3_66

33. UDP-N-acetylglucosamine diphosphorylase, EC 2.7.7.23
   N-Acetyl-D-glucosamine 1-phosphate + H+ + UTP → Diphosphate + UDP-N-acetyl-D-glucosamine  (cytosol)
   Genes: k141_3_66

34. UDP-N-acetylglucosamine 1-carboxyvinyltransferase, EC 2.5.1.7
   Phosphoenolpyruvate + UDP-N-acetyl-D-glucosamine → Phosphate + UDP-N-acetyl-3-O-(1-carboxyvinyl)-D-glucosamine  (cytosol)
   Genes: k141_31_17

35. UDP-N-acetylenolpyruvoylglucosamine reductase, EC 1.3.1.98
   H+ + NADPH + UDP-N-acetyl-3-O-(1-carboxyvinyl)-D-glucosamine → NADP+ + UDP-N-acetylmuramate  (cytosol)
   Genes: k141_28_218

36. UDP-N-acetylmuramoyl-L-alanine synthetase, EC 6.3.2.8
   L-Alanine + ATP + UDP-N-acetylmuramate → ADP + H+ + Phosphate + UDP-N-acetylmuramoyl-L-alanine  (cytosol)
   Genes: k141_30_45

37. UDP-N-acetylmuramoyl-L-alanyl-D-glutamate synthetase, EC 6.3.2.9
   ATP + D-Glutamate + UDP-N-acetylmuramoyl-L-alanine → ADP + H+ + Phosphate + UDP-N-acetylmuramoyl-L-alanyl-D-glutamate  (cytosol)
   Genes: k141_30_40 or k141_30_42

38. UDP-N-acetylmuramoyl-L-alanyl-D-glutamyl-meso-2,6-diaminopimelate synthetase, EC 6.3.2.13
   Meso-2,6-Diaminoheptanedioate + ATP + UDP-N-acetylmuramoyl-L-alanyl-D-glutamate → ADP + H+ + Phosphate + UDP-N-acetylmuramoyl-L-alanyl-D-gamma-glutamyl-meso-2,6-diaminopimelate  (cytosol)
   Genes: k141_30_42 or k141_30_69

39. UTP-glucose-1-phosphate uridylyltransferase (irreversible), EC 2.7.7.64, 2.7.7.9
   D-Glucose 1-phosphate + H+ + UTP → Diphosphate + UDPglucose  (cytosol)
   Genes: k141_13_13 or k141_7_1

40. Glutamine-fructose-6-phosphate transaminase, EC 2.6.1.16
   D-Fructose 6-phosphate + L-Glutamine → D-Glucosamine 6-phosphate + L-Glutamate  (cytosol)
   Genes: k141_5_84 or k141_9_11

41. Phosphoglucosamine mutase, EC 5.4.2.10
   D-Glucosamine 1-phosphate ⇌ D-Glucosamine 6-phosphate  (cytosol)
   Genes: k141_32_54

42. Glutamate racemase, EC 5.1.1.3
   D-Glutamate ⇌ L-Glutamate  (cytosol)
   Genes: k141_32_77

43. Myo-inositol 1-phosphatase, EC 3.1.3.25
   H2O + 1D-myo-Inositol 1-phosphate → Myo-Inositol + Phosphate  (cytosol)
   Genes: k141_30_119

44. Undecaprenyl-diphosphatase
   H2O + Undecaprenyl diphosphate → H+ + Phosphate + Undecaprenyl phosphate  (cytosol)
   Genes: k141_20_2 or k141_8_15

45. Undecaprenyl-diphosphatase (periplasm)
   H2O + Undecaprenyl diphosphate → H+ + Phosphate + Undecaprenyl phosphate  (extracellular space)
   Genes: k141_20_2

46. GDP-mannose phyrophosphatase, EC 3.6.1.-, 3.6.1.21
   GDP-D-mannose + H2O → GMP + 2 H+ + D-Mannose 1-phosphate  (cytosol)

47. Mannose-1-phosphate guanylyltransferase (GDP), EC 2.7.7.22
   GDP + H+ + D-Mannose 1-phosphate → GDP-D-mannose + Phosphate  (cytosol)
   Genes: k141_13_13

Subsystem: Cell Envelope Biosynthesis